Cardiolipin Biosynthesis CL(20:2(11Z,14Z)/18:2(9Z,12Z)/22:5(7Z,10Z,13Z,16Z,19Z)/18:0) (SMP0242645)

Organism: Homo sapiens
Category: Metabolite Pathway / Metabolic

Description:
Cardiolipin (CL) is an important component of the inner mitochondrial membrane where it constitutes about 20% of the total lipid composition. It is essential for the optimal function of numerous enzymes that are involved in mitochondrial energy metabolism (Wikipedia). Cardiolipin biosynthesis occurs mainly in the mitochondria, but there also exists an alternative synthesis route for CDP-diacylglycerol that takes place in the endoplasmic reticulum. This second route may supplement this pathway. All membrane-localized enzymes are coloured dark green in the image. First, dihydroxyacetone phosphate (or glycerone phosphate) from glycolysis is used by the cytosolic enzyme glycerol-3-phosphate dehydrogenase [NAD(+)] to synthesize sn-glycerol 3-phosphate. Second, the mitochondrial outer membrane enzyme glycerol-3-phosphate acyltransferase esterifies an acyl-group to the sn-1 position of sn-glycerol 3-phosphate to form 1-acyl-sn-glycerol 3-phosphate (lysophosphatidic acid or LPA). Third, the enzyme 1-acyl-sn-glycerol-3-phosphate acyltransferase converts LPA into phosphatidic acid (PA or 1,2-diacyl-sn-glycerol 3-phosphate) by esterifying an acyl-group to the sn-2 position of the glycerol backbone. PA is then transferred to the inner mitochondrial membrane to continue cardiolipin synthesis. Fourth, magnesium-dependent phosphatidate cytidylyltransferase catalyzes the conversion of PA into CDP-diacylglycerol. Fifth, CDP-diacylglycerol--glycerol-3-phosphate 3-phosphatidyltransferase synthesizes phosphatidylglycerophosphate (PGP). Sixth, phosphatidylglycerophosphatase and protein-tyrosine phosphatase dephosphorylates PGP to form phosphatidylglycerol (PG). Last, cardiolipin synthase catalyzes the synthesis of cardiolipin by transferring a phosphatidyl group from a second CDP-diacylglycerol to PG. It requires a divalent metal cation cofactor.

Proteins:
Glycerol-3-phosphate dehydrogenase [NAD(+)], cytoplasmic (GPD1, P21695); 1-Acyl-sn-glycerol-3-phosphate acyltransferase epsilon (AGPAT5, Q9NUQ2); Phosphatidate cytidylyltransferase 2 (CDS2, O95674); CDP-diacylglycerol--glycerol-3-phosphate 3-phosphatidyltransferase, mitochondrial (PGS1, Q32NB8); Phosphatidylglycerophosphatase and protein-tyrosine phosphatase 1 (PTPMT1, Q8WUK0); Cardiolipin synthase (CRLS1, Q9UJA2); Glycerol-3-phosphate acyltransferase

Genes in the diagram:
GPAM

Metabolites:
CDP-DG(20:2(11Z,14Z)/18:2(9Z,12Z)); CDP-DG(22:5(7Z,10Z,13Z,16Z,19Z)/18:0); Coenzyme A; Cytidine monophosphate; Cytidine triphosphate; Dihydroxyacetone phosphate; Eicosadienoyl-CoA; Glycerol 3-phosphate; Hydrogen Ion; Linoleoyl-CoA; LysoPA(20:2(11Z,14Z)/0:0); NAD; NADH; PA(20:2(11Z,14Z)/18:2(9Z,12Z)); PG(16:0/16:0); PGP(20:2(11Z,14Z)/18:2(9Z,12Z)); Phosphate; Pyrophosphate; Water

Reactions among these elements:
1. Dihydroxyacetone phosphate + NADH => Glycerol 3-phosphate + NAD; catalyst: Glycerol-3-phosphate dehydrogenase [NAD(+)], cytoplasmic (GPD1)
2. Eicosadienoyl-CoA + Glycerol 3-phosphate => Coenzyme A + LysoPA(20:2(11Z,14Z)/0:0); catalyst: Glycerol-3-phosphate acyltransferase (GPAM)
3. LysoPA(20:2(11Z,14Z)/0:0) + Linoleoyl-CoA => PA(20:2(11Z,14Z)/18:2(9Z,12Z)) + Coenzyme A; catalyst: 1-Acyl-sn-glycerol-3-phosphate acyltransferase epsilon (AGPAT5)
4. Cytidine triphosphate + PA(20:2(11Z,14Z)/18:2(9Z,12Z)) => Pyrophosphate + CDP-DG(20:2(11Z,14Z)/18:2(9Z,12Z)); catalyst: Phosphatidate cytidylyltransferase 2 (CDS2)
5. CDP-DG(20:2(11Z,14Z)/18:2(9Z,12Z)) + Glycerol 3-phosphate => PGP(20:2(11Z,14Z)/18:2(9Z,12Z)) + Cytidine monophosphate; catalyst: CDP-diacylglycerol--glycerol-3-phosphate 3-phosphatidyltransferase, mitochondrial (PGS1)

References:
PMID 16678169, PMID 21173190, PMID 22409430, PMID 16460752, PMID 24549054, PMID 7772607, PMID 14702039, PMID 17974005